Cardiolipin Biosynthesis CL(16:1(9Z)/22:5(4Z,7Z,10Z,13Z,16Z)/18:4(6Z,9Z,12Z,15Z)/22:5(4Z,7Z,10Z,13Z,16Z)) (SMP0211430)

Organism: Homo sapiens
Category: Metabolic

Description
Cardiolipin (CL) is an important component of the inner mitochondrial membrane where it constitutes about 20% of the total lipid composition. It is essential for the optimal function of numerous enzymes that are involved in mitochondrial energy metabolism (Wikipedia). Cardiolipin biosynthesis occurs mainly in the mitochondria, but there also exists an alternative synthesis route for CDP-diacylglycerol that takes place in the endoplasmic reticulum. This second route may supplement this pathway. All membrane-localized enzymes are coloured dark green in the image. First, dihydroxyacetone phosphate (or glycerone phosphate) from glycolysis is used by the cytosolic enzyme glycerol-3-phosphate dehydrogenase [NAD(+)] to synthesize sn-glycerol 3-phosphate. Second, the mitochondrial outer membrane enzyme glycerol-3-phosphate acyltransferase esterifies an acyl-group to the sn-1 position of sn-glycerol 3-phosphate to form 1-acyl-sn-glycerol 3-phosphate (lysophosphatidic acid or LPA). Third, the enzyme 1-acyl-sn-glycerol-3-phosphate acyltransferase converts LPA into phosphatidic acid (PA or 1,2-diacyl-sn-glycerol 3-phosphate) by esterifying an acyl-group to the sn-2 position of the glycerol backbone. PA is then transferred to the inner mitochondrial membrane to continue cardiolipin synthesis. Fourth, magnesium-dependent phosphatidate cytidylyltransferase catalyzes the conversion of PA into CDP-diacylglycerol. Fifth, CDP-diacylglycerol--glycerol-3-phosphate 3-phosphatidyltransferase synthesizes phosphatidylglycerophosphate (PGP). Sixth, phosphatidylglycerophosphatase and protein-tyrosine phosphatase dephosphorylates PGP to form phosphatidylglycerol (PG). Last, cardiolipin synthase catalyzes the synthesis of cardiolipin by transferring a phosphatidyl group from a second CDP-diacylglycerol to PG. It requires a divalent metal cation cofactor.

Proteins
Glycerol-3-phosphate dehydrogenase [NAD(+)], cytoplasmic (GPD1, P21695); 1-Acyl-sn-glycerol-3-phosphate acyltransferase epsilon (AGPAT5, Q9NUQ2); Phosphatidate cytidylyltransferase 2 (CDS2, O95674); CDP-diacylglycerol--glycerol-3-phosphate 3-phosphatidyltransferase, mitochondrial (PGS1, Q32NB8); Phosphatidylglycerophosphatase and protein-tyrosine phosphatase 1 (PTPMT1, Q8WUK0); Cardiolipin synthase (CRLS1, Q9UJA2); Glycerol-3-phosphate acyltransferase

Genes in the diagram
GPAM

Metabolites
CDP-DG(16:1(9Z)/22:5(4Z,7Z,10Z,13Z,16Z)); Coenzyme A; Cytidine monophosphate; Cytidine triphosphate; Dihydroxyacetone phosphate; Glycerol 3-phosphate; Hydrogen Ion; LysoPA(16:1(9Z)/0:0); NAD; NADH; Osbondoyl-CoA; PA(16:1(9Z)/22:5(4Z,7Z,10Z,13Z,16Z)); PG(16:0/16:0); PGP(16:1(9Z)/22:5(4Z,7Z,10Z,13Z,16Z)); Phosphate; Pyrophosphate; Water

Reactions among these elements
1. Dihydroxyacetone phosphate + NADH => Glycerol 3-phosphate + NAD; catalyst: Glycerol-3-phosphate dehydrogenase [NAD(+)], cytoplasmic (GPD1)
2. LysoPA(16:1(9Z)/0:0) + Osbondoyl-CoA => PA(16:1(9Z)/22:5(4Z,7Z,10Z,13Z,16Z)) + Coenzyme A; catalyst: 1-Acyl-sn-glycerol-3-phosphate acyltransferase epsilon (AGPAT5)
3. Cytidine triphosphate + PA(16:1(9Z)/22:5(4Z,7Z,10Z,13Z,16Z)) => Pyrophosphate + CDP-DG(16:1(9Z)/22:5(4Z,7Z,10Z,13Z,16Z)); catalyst: Phosphatidate cytidylyltransferase 2 (CDS2)
4. CDP-DG(16:1(9Z)/22:5(4Z,7Z,10Z,13Z,16Z)) + Glycerol 3-phosphate => PGP(16:1(9Z)/22:5(4Z,7Z,10Z,13Z,16Z)) + Cytidine monophosphate; catalyst: CDP-diacylglycerol--glycerol-3-phosphate 3-phosphatidyltransferase, mitochondrial (PGS1)

References
PMID 16678169, PMID 21173190, PMID 22409430, PMID 18238778, PMID 24549054, PMID 7772607, PMID 14702039, PMID 17974005